Pseudomonas aeruginosa UCBPP-PA14 (sidrho/Capstone-modeling): Lipopolysaccharide biosynthesis
Organism: Pseudomonas aeruginosa UCBPP-PA14
41 reactions and 33 genes.

1. UTP-glucose-1-phosphate uridylyltransferase (irreversible) (rxn00213), EC 2.7.7.9
   UTP + Glucose-1-phosphate <-> PPi + UDP-glucose  (default)
   Genes: galU [PA14_38350]
   Note: *PY 04/24/14 Added for LPS antigen B-band synthesis (virulence factor). Taken from SEED master list. Gene is also known as galU.

2. alpha 1,3-glucosyltransferase (rxn13867)
   3 UDP-glucose + Pseudomonas aeruginosa LPS core precursor 3 + KDO2-lipidA -> 3 UDP + Pseudomonas aeruginosa LPS core precursor 4 + KDO2-lipidA  (default)
   Genes: waaG [PA14_66230]
   Note: *PY 04/23/14 Added for LPS antigen B-band synthesis (virulence factor). Taken from SEED master list, which was converted from iMO1056.

3. L-rhamnotransferase (rxn13868)
   2 dTDP-rhamnose + Pseudomonas aeruginosa LPS core precursor 4 + KDO2-lipidA + 2 H+ -> 2 dTDP + Pseudomonas aeruginosa LPS core precursor 5 + KDO2-lipidA  (default)
   Note: *PY 04/23/14 Added for LPS antigen B-band synthesis (virulence factor). Taken from SEED master list, which was converted from iMO1056.

4. b-D-glucosyltransferase (rxn13869)
   UDP-glucose + Pseudomonas aeruginosa LPS core precursor 5 + KDO2-lipidA -> UDP + Pseudomonas aeruginosa LPS core precursor 6 + KDO2-lipidA  (default)
   Genes: waaG [PA14_66230]
   Note: *PY 04/23/14 Added for LPS antigen B-band synthesis (virulence factor). Taken from SEED master list, which was converted from iMO1056.

5. Pseudomonas aeruginosa LPS lumped 2,4,and 6 heptokinases (rxn13870)
   3 ATP + Pseudomonas aeruginosa LPS core precursor 6 + KDO2-lipidA -> 3 ADP + 3 H+ + Pseudomonas aeruginosa LPS core precursor 7 + KDO2-lipidA  (default)
   Genes: waaP [PA14_66220] and waaX [PA14_66210]
   Note: *PY 04/23/14 Added for LPS antigen B-band synthesis (virulence factor). Taken from SEED master list, which was converted from iMO1056.

6. Pseudomonas aeruginosa LPS lumped L-ala and CONH2 addition reaction (rxn13871)
   L-Alanine + Carbamoylphosphate + Pseudomonas aeruginosa LPS core precursor 7 + KDO2-lipidA -> H2O + Phosphate + Pseudomonas aeruginosa LPS core + KDO2-lipidA  (default)
   Note: *PY 04/23/14 Added for LPS antigen B-band synthesis (virulence factor). Taken from SEED master list, which was converted from iMO1056.

7. Pseudomonas aeruginosa LPS B band synthesis (rxn13877)
   Pseudomonas aeruginosa LPS core + KDO2-lipidA + Man(2NAc3N)(3,-CH3C=NH)A-(beta1,4)-Man(2NAc3NAc)A-(beta1,3)-Fuc2NAc-PP-Undecaprenyl + H+ <-> Bactoprenyl diphosphate + Pseudomonas aeruginosa B-band lipopolysaccharide  (default)
   Genes: orfE [PA14_23390] and wzz [PA14_23360]
   Note: *JAB 01/19/15 - Tentative assignment of PA14_23390 as homolog of PA3153 (1E-10 hit to wzx), PA14_23360 annotated as wzz, no guess at all for PA3154 (wzy) so removing for now

8. Pseudomonas aeruginosa LPS A-band synthesis (rxn13876)
   Pseudomonas aeruginosa LPS core + KDO2-lipidA + Rha-(a1,2)-Rha-(a1,3)-Rha-(a1,3)-Rha-(a1,3)-N-acetylglucosamine pyrophosphorylundecaprenol + H+ -> Bactoprenyl diphosphate + Pseudomonas aeruginosa A-band lipopolysaccharide  (default)
   Note: *PY 04/24/14 Added for LPS antigen A-band synthesis (virulence factor). Taken from SEED master list. Cross-checked from iMO1056.

9. Fuc2NAc-PP-undecap synthesis (rxn13833)
   Undecaprenylphosphate + UDP-N-acetyl fucosamine <-> UMP + Fuc2NAc-PP-Undecaprenyl  (default)
   Genes: orfN [PA14_23460]

10. UDP-diacyl-GlcN pyrophosphatase (rxn13884)
   H2O + UDP-2-NH-(3OH-C12:0),3-O-(3OH-C10:0)glucosamine <-> 2 H+ + UMP + Pseudomonas aeruginosa Lipid X  (default)
   Genes: PA14_41400
   Note: *JAB 02/21/14 - added to enable lipid-A synthesis

11. UDP-N-acetylglucosamine:undecaprenylphosphate N-acetylglucosamine -1-phosphate transferase (rxn08040), EC 2.7.8.33
   UDP-N-acetylglucosamine + Undecaprenylphosphate <-> UMP + Undecaprenyl diphospho N-acetyl-glucosamine  (default)
   Genes: orfN [PA14_23460]

12. Man(2NAc3NAc)A-(beta1,3)-Fuc2NAc-PP-undecap synthesis (rxn13922)
   UDP-N-acetyl-D-mannosamine (2NAc(CH3C=NH)) acid + Fuc2NAc-PP-Undecaprenyl <-> UMP + Man(2NAc3NAc)A-(beta1,3)-Fuc2NAc-PP-Undecaprenyl  (default)
   Genes: orfJ [PA14_23410]
   Note: *JAB 01/19/15 - Tentative assignment of PA14_23410 as closest homolog of PA3147; ASB 03/24/14 - tentative subsystem assignment

13. Man(2NAc3N)(3,-CH3C=NH)A-(beta1,4)-Man(2NAc3NAc)A-(beta1,3)-Fuc2NAc-PP-undecap synthesis (rxn13923)
   UDP-N-acetyl-D-manosamine (2NAc3NAc) acid + Man(2NAc3NAc)A-(beta1,3)-Fuc2NAc-PP-Undecaprenyl <-> UMP + Man(2NAc3N)(3,-CH3C=NH)A-(beta1,4)-Man(2NAc3NAc)A-(beta1,3)-Fuc2NAc-PP-Undecaprenyl  (default)
   Genes: orfL [PA14_23440]
   Note: *JAB 01/19/15 - Tentative assignment of PA14_23440 as closest homolog of PA3149; ASB 03/24/14 - tentative subsystem assignment

14. Rha-(a1,3)-GlcNac-pyrophosphorylundecaprenol synthesis (rxn13899)
   Undecaprenyl diphospho N-acetyl-glucosamine + GDP-D-rhamnose + 3 H+ -> UMP + Rha-(alpha1,3)-N-acetylglucosamine pyrophosphorylundecaprenol  (default)
   Genes: wbpZ [PA14_71910]
   Note: *PY 04/24/14 Added for LPS antigen A-band synthesis (virulence factor). Taken from SEED master list. Cross-checked from iMO1056.

15. Rha-(a1,3)-Rha-(a1,3)-Rha-(a1,3)-GlcNac-pyrophosphorylundecaprenol synthesis (rxn13900)
   2 GDP-D-rhamnose + Rha-(alpha1,3)-N-acetylglucosamine pyrophosphorylundecaprenol + 6 H+ -> 2 GMP + Rha-(a1,3)-Rha-(a1,3)-Rha-(a1,3)-N-acetylglucosamine pyrophosphorylundecaprenol  (default)
   Genes: wbpY [PA14_71920]
   Note: *PY 04/24/14 Added for LPS antigen A-band synthesis (virulence factor). Taken from SEED master list. Cross-checked from iMO1056.

16. A-band O-antigen synthesis (rxn13901)
   GDP-D-rhamnose + Rha-(a1,3)-Rha-(a1,3)-Rha-(a1,3)-N-acetylglucosamine pyrophosphorylundecaprenol + 3 H+ -> GMP + Rha-(a1,2)-Rha-(a1,3)-Rha-(a1,3)-Rha-(a1,3)-N-acetylglucosamine pyrophosphorylundecaprenol  (default)
   Genes: wbpX [PA14_71930]
   Note: *PY 04/24/14 Added for LPS antigen A-band synthesis (virulence factor). Taken from SEED master list. Cross-checked from iMO1056.

17. pseudomonas Lipid A disaccaride synthase (rxn13874), EC 2.4.1.182
   Pseudomonas aeruginosa Lipid X + UDP-2-NH-(3OH-C12:0),3-O-(3OH-C10:0)glucosamine <-> UDP + Pseudomonas Lipid A Disaccharide  (default)
   Genes: lpxB [PA14_17220]

18. Pseudomonas Tetraacyldisaccharide 4'kinase (rxn13880)
   ATP + Pseudomonas Lipid A Disaccharide <-> ADP + H+ + Pseudomonas aeruginosa Lipid A precursor  (default)
   Genes: lpxK [PA14_25510]

19. Pseudomonas Lipid A Reaction (rxn13872)
   Dodecanoyl-ACP + 2-hydroxydodecanoyl-[acyl-carrier protein] + Pseudomonas aeruginosa Lipid A precursor <-> 2 ACP + Pseudomonas aeruginosa Lipid A  (default)
   Genes: PA14_00120 or htrB [PA14_22050]

20. Pseudomonas lipid A reaction 2 (rxn13873)
   2 Dodecanoyl-ACP + Pseudomonas aeruginosa Lipid A precursor <-> 2 ACP + Pseudomonas aeruginosa Lipid A  (default)
   Genes: htrB [PA14_22050]

21. acyl-[acyl-carrier-protein]-UDP-N-acetylglucosamine O-acyltransferase (rxn13882)
   UDP-N-acetylglucosamine + (R)-3-Hydroxydecanoyl-[acyl-carrier protein] <-> ACP + UDP-3-O-(3OH-C10:0)-N-acetylglucosamine  (default)
   Genes: lpxA [PA14_17210]

22. Pseudomonas UDP-3-O-(acyl)glucosamine acyltransferase (rxn13881)
   D-3-Hydroxydodecanoyl-[acp] + UDP-3-O-(3OH-C10:0)-D-glucosamine <-> H+ + ACP + UDP-2-NH-(3OH-C12:0),3-O-(3OH-C10:0)glucosamine  (default)
   Genes: lpxD [PA14_17180]

23. UDP-3-0-acyl N-acetylglucosamine deacetylase (rxn13883)
   H2O + UDP-3-O-(3OH-C10:0)-N-acetylglucosamine <-> Acetate + UDP-3-O-(3OH-C10:0)-D-glucosamine  (default)
   Genes: lpxC [PA14_57260]

24. 3-deoxy-D-manno-octulosonic acid transferase (rxn13878)
   CMP-KDO + Pseudomonas aeruginosa Lipid A <-> CMP + H+ + Pseudomonas aeruginosa KDO-lipidA  (default)
   Genes: waaA [PA14_65960]

25. 3-deoxy-D-manno-octulosonic acid transferase (rxn13879)
   CMP-KDO + Pseudomonas aeruginosa KDO-lipidA <-> CMP + H+ + Pseudomonas aeruginosa KDO2-lipidA  (default)
   Genes: waaA [PA14_65960]

26. heptosyltransferase I (rPY00222)
   ADP-L-glycero-D-manno-heptose + Pseudomonas aeruginosa KDO2-lipidA -> ADP + Pseudomonas aeruginosa LPS core precursor 1 + KDO2-lipidA  (default)
   Genes: waaC [PA14_66240]
   Note: *PY 04/23/14 Added for LPS antigen B-band synthesis (virulence factor). Was not translated into SEED from iMO1056 probably because there were syntax problems regarding adphep-D,D and adphep-D,L in the original iMO1056 model. The comma in the metabolite name messed things up.

27. heptosyltransferase II (rPY00221)
   ADP-L-glycero-D-manno-heptose + Pseudomonas aeruginosa LPS core precursor 1 + KDO2-lipidA -> ADP + Pseudomonas aeruginosa LPS core precursor 2 + KDO2-lipidA  (default)
   Genes: waaF [PA14_66250]
   Note: *PY 04/23/14 Added for LPS antigen B-band synthesis (virulence factor). Was not translated into SEED from iMO1056 probably because there were syntax problems regarding adphep-D,D and adphep-D,L in the original iMO1056 model. The comma in the metabolite name messed things up.

28. alpha 1,3-glucosyltransferase (rxn13866)
   UDP-galactose + Pseudomonas aeruginosa LPS core precursor 2 + KDO2-lipidA -> UDP + Pseudomonas aeruginosa LPS core precursor 3 + KDO2-lipidA  (default)
   Genes: waaG [PA14_66230]
   Note: *PY 04/23/14 Added for LPS antigen B-band synthesis (virulence factor). Taken from SEED master list, which was converted from iMO1056.

29. UDP-N-acetylglucosamine 2-epimerase (rxn00297), EC 5.1.3.14
   UDP-N-acetylglucosamine <-> UDP-N-acetyl-D-mannosamine  (default)
   Genes: orfK [PA14_23370]
   Note: *JAB 01/19/15 - Tentative assignment of PA14_23370 as closest homolog of PA3148; ASB 03/24/14 - tentative subsystem assignment

30. UDP-N-acetyl-mannosamine aminase (rxn13912)
   NH3 + UDP-N-acetyl-D-mannosamine <-> H+ + UDP-N-acetyl-D-mannosamine-3-N  (default)
   Note: *DDP 8/12/20 removed unassigned GPR *JAB 01/19/15 - no good hit to PA3155, leaving as unassigned to complete pathway, but slim chance there is link to PA14_69150 *ASB 03/24/14 - tentative subsystem assignment

31. UDP-N-acetyl-mannosamine-3-N dehydrogenase (rxn13911)
   UDP-N-acetyl-D-mannosamine-3-N <-> H+ + UDP-N-acetyl-D-mannosamine (2NAc3N) acid  (default)
   Genes: orfH [PA14_23380]
   Note: *JAB 01/19/15 - Tentative assignment of PA14_23380 as closest homolog of PA3159 (wbpA); ASB 03/24/14 - tentative subsystem assignment

32. UDP-N-acetyl-mannosamine (2NAc3N) acid (CH3C=NH) addase (rxn13926)
   UDP-N-acetyl-D-mannosamine (2NAc3N) acid -> UDP-N-acetyl-D-mannosamine (2NAc(CH3C=NH)) acid  (default)
   Note: *PY 04/23/14 Added for LPS antigen B-band synthesis (virulence factor). Taken from SEED master list, which was converted from iMO1056.

33. 3-deoxy -D-manno-octulosonic -acid 8-phosphate synthase (rxn02331), EC 2.5.1.55, 4.1.2.16
   H2O + Phosphoenolpyruvate + D-Arabinose5-phosphate -> Phosphate + H+ + 3-Deoxy-D-manno-octulosonate8-phosphate  (default)
   Genes: kdsA [PA14_17310]
   Note: *JAB 01/31/14 - switched reaction directionality syntax, function still matches SEED/MetaCyc

34. 3-deoxy-manno-octulosonate-8-phosphatase (rxn02404), EC 3.1.3.45
   H2O + 3-Deoxy-D-manno-octulosonate8-phosphate -> Phosphate + H+ + KDO  (default)
   Genes: PA14_57900

35. 3-deoxy-manno-octulosonate cytidylyltransferase (rxn02405), EC 2.7.7.38
   CTP + KDO -> PPi + CMP-KDO + H+  (default)
   Genes: kdsB [PA14_25530]

36. sedoheptulose 7-phosphate isomerase (rxn03917), EC 5.-.-.-
   Sedoheptulose7-phosphate <-> D-Glycero-D-manno-heptose7-phosphate  (default)
   Genes: PA14_57500

37. D-glycero-D-manno-heptose 7-phosphate kinase (rxn03918), EC 2.7.-.-, 2.7.1.-
   ATP + D-Glycero-D-manno-heptose7-phosphate <-> ADP + D-Glycero-D-manno-heptose1-7-bisphosphate  (default)
   Genes: rfaE [PA14_66060]

38. D-glycero-D-manno-heptose 1,7-bisphosphate phosphatase (rxn03919), EC 3.1.-.-
   H2O + D-Glycero-D-manno-heptose1-7-bisphosphate -> Phosphate + H+ + D-Glycero-D-manno-heptose1-phosphate  (default)
   Genes: PA14_00070

39. D-glycero-D-manno-hepose 1-phosphate adenyltransferase (rxn03916), EC 2.7.-.-, 2.7.7.-
   ATP + D-Glycero-D-manno-heptose1-phosphate <-> PPi + ADP-D-glycero-D-manno-heptose  (default)
   Genes: rfaE [PA14_66060]

40. ADP-D-glycero-D-manno-heptose epimerase (rxn03511), EC 5.1.3.20
   ADP-D-glycero-D-manno-heptose -> ADP-L-glycero-D-manno-heptose  (default)
   Genes: rfaD [PA14_20890]

41. Arabinose-5-phosphate isomerase (rxn01117), EC 5.3.1.13
   D-Arabinose5-phosphate <-> D-Ribulose5-phosphate  (default)
   Genes: yrbH [PA14_57890]